Exchange/demand reaction in Myroides odoratimimus CCUG 12901
Subsystem of AGORA2 Myroides odoratimimus CCUG 12901, a genome-scale metabolic model of Myroides odoratimimus CCUG 12901, version 2.01. It holds 119 reactions and 101 genes.
Reactions are grouped by the subsystem they have in other AGORA2 strains.

reaction | equation | compartment | EC | gene rule | PMID
Demand for ATP, Cytosolic | ATP + Water -> ADP + proton + hydrogenphosphate | cytoplasm | - | - | -
DNA replication | -> DNA replication | cytoplasm | - | HMPREF9714_RS16385 and unknown gene and HMPREF9714_RS06930 and unknown gene and (HMPREF9714_RS06550 or HMPREF9714_RS06555) and HMPREF9714_RS08425 and HMPREF9714_RS14715 and HMPREF9714_RS00695 and HMPREF9714_RS14750 and unknown genes and HMPREF9714_RS09480 and HMPREF9714_RS09485 and (HMPREF9714_RS06740 or HMPREF9714_RS17480 or HMPREF9714_RS02825 or HMPREF9714_RS16505) and HMPREF9714_RS13165 and HMPREF9714_RS02145 and unknown gene and HMPREF9714_RS08350 and unknown genes and HMPREF9714_RS06225 and HMPREF9714_RS07685 and (HMPREF9714_RS03040 or HMPREF9714_RS01135) | -
Protein biosynthesis | -> Protein biosynthesis | cytoplasm | - | HMPREF9714_RS18315 and HMPREF9714_RS15440 and HMPREF9714_RS15560 and HMPREF9714_RS03015 and HMPREF9714_RS15425 and unknown gene and HMPREF9714_RS02125 and HMPREF9714_RS16050 and HMPREF9714_RS17045 and HMPREF9714_RS05060 and HMPREF9714_RS15480 and HMPREF9714_RS15445 and unknown genes and HMPREF9714_RS15535 and HMPREF9714_RS17055 and HMPREF9714_RS15525 and HMPREF9714_RS06890 and HMPREF9714_RS08110 and HMPREF9714_RS15035 and HMPREF9714_RS13525 and HMPREF9714_RS15575 and HMPREF9714_RS04385 and unknown gene and HMPREF9714_RS15550 and HMPREF9714_RS15495 and HMPREF9714_RS15475 and HMPREF9714_RS17050 and HMPREF9714_RS15245 and HMPREF9714_RS16465 and unknown gene and HMPREF9714_RS06885 and HMPREF9714_RS06965 and HMPREF9714_RS16875 and HMPREF9714_RS16290 and HMPREF9714_RS04890 and HMPREF9714_RS18035 and HMPREF9714_RS15520 and HMPREF9714_RS14730 and HMPREF9714_RS03010 and HMPREF9714_RS15515 and HMPREF9714_RS05245 and HMPREF9714_RS15540 and HMPREF9714_RS15505 and HMPREF9714_RS14740 and HMPREF9714_RS15435 and HMPREF9714_RS15990 and HMPREF9714_RS15985 and HMPREF9714_RS00860 and HMPREF9714_RS03185 and HMPREF9714_RS15485 and HMPREF9714_RS00185 and HMPREF9714_RS03100 and HMPREF9714_RS15510 and HMPREF9714_RS15995 and HMPREF9714_RS14735 and HMPREF9714_RS16435 and HMPREF9714_RS01710 and HMPREF9714_RS15570 and HMPREF9714_RS15545 and HMPREF9714_RS15490 and HMPREF9714_RS14840 and HMPREF9714_RS13755 and HMPREF9714_RS00035 and HMPREF9714_RS01355 and HMPREF9714_RS05400 and HMPREF9714_RS15530 and HMPREF9714_RS15500 and HMPREF9714_RS06875 and HMPREF9714_RS15470 and HMPREF9714_RS15465 and HMPREF9714_RS15030 and HMPREF9714_RS15460 and unknown gene and HMPREF9714_RS00490 and HMPREF9714_RS01445 and HMPREF9714_RS15555 | -
RNA transcription | -> RNA transcription | cytoplasm | - | unknown gene and HMPREF9714_RS05080 and HMPREF9714_RS00725 and HMPREF9714_RS16450 and unknown genes and HMPREF9714_RS17810 and HMPREF9714_RS01760 and HMPREF9714_RS09245 and unknown gene and HMPREF9714_RS15430 and HMPREF9714_RS15980 and HMPREF9714_RS15975 | -
Boundary reactions, cytoplasm, leaves the system: 4-Hydroxy-benzyl alcohol; 5-deoxyribose.
Boundary reactions, cytoplasm, both ways: 4,5-dihydroxy-2,3-pentanedione; Produced biomass.
Boundary reactions, extracellular, both ways: meso-2,6-Diaminoheptanedioate; 2-Hydroxyphenylacetate; 5-Fluorouracil; 7-Aminoclonazepam; Adenosine; Adenosylcobalamin; 2-Oxoglutarate; L-alanine; L-alanyl-L-aspartate; L-alanyl-L-glutamine; L-alanyl-L-glutamate; L-alanylglycine; L-alanyl-L-histidine; L-alanyl-L-leucine; L-alanyl-L-threonine; Allantoin; 7-Amino Nitrozepam; L-asparagine; Brivudine; (E)-5-(2-Bromovinyl)Uracil; benzoate; Benzamide; calcium(2+); Cob(I)alamin; Cob(II)alamin; Cadmium; L-cysteinylglycine; Chloramphenicol; Choline; Chloride; Carbon dioxide; Co2+; chromate; cytosine; Cu2+; Cytidine; Clonazepam; 2-deoxyadenosine; Deoxycytidine; Gemcitabine; 2,2-Difluorodeoxyuridine; Deoxyguanosine; Deoxyinosine; Deoxyuridine; 5-Fluorocytosine; Fe2+; Fe3+; Ferrichrome; glycolaldehyde; L-glutamate; Glycyl-L-asparagine; Glycyl-L-aspartate; Gly-Cys; Glycyl-L-glutamine; Glycyl-L-glutamate; Glycylleucine; Glycyl-L-methionine; Glycylphenylalanine; Glycylproline; Glycyl-L-tyrosine; Guanosine; proton; Water; Hexadecanoate (n-C16:0); Hg2+; Hypoxanthine; L-isoleucine; Inosine; potassium; D-lactate; L-lactate; L-leucine; L-lysine; L-malate; L-methionine; L-methionyl-L-alanine; magnesium; Mn2+; Menaquinone 7; Nitrous oxide; Sodium; Nitrosochloramphenicol; Ammonium; NMN; Nitric oxide; Nitrazepam, Benzalin, Neozepam; O2; octadecanoate (n-C18:0); Ornithine; Lead; L-phenylalanine; Protoheme; hydrogenphosphate; Diphosphate; L-proline; R406; R788 (Fostamatinib); L-serine; Siroheme; sulfate; Spermidine; Sorivudine; Succinate; Thiamin; Thymidine; tetradecanoate (n-C14:0); L-tyrosine; uracil; Uridine; L-valine; Zinc.

Genes: HMPREF9714_RS16385, HMPREF9714_RS06930, HMPREF9714_RS06550, HMPREF9714_RS06555, HMPREF9714_RS08425, HMPREF9714_RS14715, HMPREF9714_RS00695, HMPREF9714_RS14750, HMPREF9714_RS09480, HMPREF9714_RS09485, HMPREF9714_RS06740, HMPREF9714_RS17480, HMPREF9714_RS02825, HMPREF9714_RS16505, HMPREF9714_RS13165, HMPREF9714_RS02145, HMPREF9714_RS08350, HMPREF9714_RS06225, HMPREF9714_RS07685, HMPREF9714_RS03040, HMPREF9714_RS01135, HMPREF9714_RS18315, HMPREF9714_RS15440, HMPREF9714_RS15560, HMPREF9714_RS03015, HMPREF9714_RS15425, HMPREF9714_RS02125, HMPREF9714_RS16050, HMPREF9714_RS17045, HMPREF9714_RS05060, HMPREF9714_RS15480, HMPREF9714_RS15445, HMPREF9714_RS15535, HMPREF9714_RS17055, HMPREF9714_RS15525, HMPREF9714_RS06890, HMPREF9714_RS08110, HMPREF9714_RS15035, HMPREF9714_RS13525, HMPREF9714_RS15575, HMPREF9714_RS04385, HMPREF9714_RS15550, HMPREF9714_RS15495, HMPREF9714_RS15475, HMPREF9714_RS17050, HMPREF9714_RS15245, HMPREF9714_RS16465, HMPREF9714_RS06885, HMPREF9714_RS06965, HMPREF9714_RS16875, HMPREF9714_RS16290, HMPREF9714_RS04890, HMPREF9714_RS18035, HMPREF9714_RS15520, HMPREF9714_RS14730, HMPREF9714_RS03010, HMPREF9714_RS15515, HMPREF9714_RS05245, HMPREF9714_RS15540, HMPREF9714_RS15505, HMPREF9714_RS14740, HMPREF9714_RS15435, HMPREF9714_RS15990, HMPREF9714_RS15985, HMPREF9714_RS00860, HMPREF9714_RS03185, HMPREF9714_RS15485, HMPREF9714_RS00185, HMPREF9714_RS03100, HMPREF9714_RS15510, HMPREF9714_RS15995, HMPREF9714_RS14735, HMPREF9714_RS16435, HMPREF9714_RS01710, HMPREF9714_RS15570, HMPREF9714_RS15545, HMPREF9714_RS15490, HMPREF9714_RS14840, HMPREF9714_RS13755, HMPREF9714_RS00035, HMPREF9714_RS01355, HMPREF9714_RS05400, HMPREF9714_RS15530, HMPREF9714_RS15500, HMPREF9714_RS06875, HMPREF9714_RS15470, HMPREF9714_RS15465, HMPREF9714_RS15030, HMPREF9714_RS15460, HMPREF9714_RS00490, HMPREF9714_RS01445, HMPREF9714_RS15555, HMPREF9714_RS05080, HMPREF9714_RS00725, HMPREF9714_RS16450, HMPREF9714_RS17810, HMPREF9714_RS01760, HMPREF9714_RS09245, HMPREF9714_RS15430, HMPREF9714_RS15980, HMPREF9714_RS15975